AGORA2 Salmonella enterica subsp enterica serovar Heidelberg str 41565: Purine catabolism
Organism: Salmonella enterica subsp enterica serovar Heidelberg str 41565
17 reactions and 20 genes.

1. 5aizc decarboxylase, EC 4.1.1.21
   5-amino-1-(5-phospho-D-ribosyl)imidazole-4-carboxylate + H+ -> 5-amino-1-(5-phospho-D-ribosyl)imidazole + CO2  (cytosol)
   Genes: (SEEH1565_RS41615 and SEEH1565_RS41610) or SEEH1565_RS41610 or SEEH1565_RS41615

2. 5-Hydroxyisourate amidohydrolase
   5-Hydroxyisourate + H2O <-> 5-Hydroxy-2-oxo-4-ureido-2,5-dihydro-1H-imidazole-5-carboxylate + H+  (cytosol)
   Genes: WP_000459930.1 or WP_000126610.1 or SEEH1565_RS46835

3. Adenosine Deaminase, EC 3.5.4.4
   Adenosine + H2O + H+ -> Inosine + Ammonium  (cytosol)
   Genes: WP_000565565.1 or SEEH1565_RS34075

4. Purine-Nucleoside Phosphorylase (Inosine), EC 2.4.2.1, 2.4.2.15
   Inosine + phosphate <-> Hypoxanthine + alpha-D-Ribose 1-phosphate  (cytosol)
   Genes: SEEH1565_RS29930 or SEEH1565_RS32670 or (WP_001119748.1 or WP_000224870.1)

5. Purine-Nucleoside Phosphorylase (Deoxyinosine), EC 2.4.2.1, 2.4.2.4
   Deoxyinosine + phosphate <-> 2-Deoxy-D-ribose 1-phosphate + Hypoxanthine  (cytosol)
   Genes: SEEH1565_RS29930 or SEEH1565_RS32670 or (WP_000224870.1 or WP_001119748.1)

6. Purine-Nucleoside Phosphorylase (Deoxyadenosine), EC 2.4.2.1
   2-deoxyadenosine + phosphate <-> 2-Deoxy-D-ribose 1-phosphate + Adenine  (cytosol)
   Genes: SEEH1565_RS29930 or SEEH1565_RS32670 or (WP_000224870.1 or WP_001119748.1)

7. Purine-Nucleoside Phosphorylase (Deoxyguanosine), EC 2.4.2.1, 2.4.2.4
   Deoxyguanosine + phosphate <-> 2-Deoxy-D-ribose 1-phosphate + Guanine  (cytosol)
   Genes: SEEH1565_RS29930 or SEEH1565_RS32670 or (WP_000224870.1 or WP_001119748.1)

8. Guanine Deaminase, EC 3.5.4.3
   Guanine + H2O + H+ -> Ammonium + Xanthine  (cytosol)
   Genes: SEEH1565_RS34075 or WP_000565565.1

9. Xanthine phosphoribosyltransferase, reversible, EC 2.4.2.22, 2.4.2.8
   Diphosphate + Xanthosine 5-phosphate <-> 5-Phospho-alpha-D-ribose 1-diphosphate + Xanthine  (cytosol)
   Genes: SEEH1565_RS28895 or SEEH1565_RS44425 or WP_001292018.1

10. Purine-Nucleoside Phosphorylase (Guanosine), EC 2.4.2.1, 2.4.2.15
   Guanosine + phosphate <-> Guanine + alpha-D-Ribose 1-phosphate  (cytosol)
   Genes: SEEH1565_RS29930 or SEEH1565_RS32670 or (WP_000224870.1 or WP_001119748.1)

11. Purine nucleoside:orthophosphate ribosyltransferase
   Nebularine + phosphate <-> Purine + alpha-D-Ribose 1-phosphate  (cytosol)
   Genes: WP_000224870.1 or WP_001119748.1

12. adenosine hydrolase, EC 3.2.2.8
   Adenosine + H2O -> Adenine + D-ribose  (cytosol)
   Genes: SEEH1565_RS44740

13. allantoinase, EC 3.5.2.5
   Allantoin + H2O -> allantoate + H+  (cytosol)
   Genes: SEEH1565_RS41565

14. Allantoate amidinohydrolase, EC 3.5.3.4
   allantoate + H2O <-> (-)-Ureidoglycolate + Urea  (cytosol)
   Genes: WP_000195682.1

15. ureidoglycolate dehydrogenase, EC 1.1.1.154
   NAD+ + (-)-Ureidoglycolate -> H+ + NADH + Oxalureate  (cytosol)
   Genes: WP_000104231.1 or WP_000104231.1

16. (S)-urdglyc[c]:nad[c]P+ oxidoreductase, EC 1.1.1.154
   NADP+ + (-)-Ureidoglycolate <-> H+ + NADPH + Oxalureate  (cytosol)
   Genes: WP_000104231.1 or WP_000104231.1

17. 5-Nucleotidase (IMP), EC 3.1.3.5, 3.1.3.99
   H2O + IMP -> Inosine + phosphate  (cytosol)
   Genes: SEEH1565_RS41430 or SEEH1565_RS42655

Genes: SEEH1565_RS41615, SEEH1565_RS41610, WP_000459930.1, WP_000126610.1, SEEH1565_RS46835, WP_000565565.1, SEEH1565_RS34075, SEEH1565_RS44740, WP_000195682.1, SEEH1565_RS41565, SEEH1565_RS41430, SEEH1565_RS42655, WP_000224870.1, WP_001119748.1, SEEH1565_RS29930, SEEH1565_RS32670, WP_000104231.1, SEEH1565_RS28895, SEEH1565_RS44425, WP_001292018.1